Pyruvate metabolism in Acinetobacter johnsonii XBB1
Subsystem of EMBL GEMs Acinetobacter johnsonii XBB1, a genome-scale metabolic model of Acinetobacter johnsonii XBB1. It holds 12 reactions and 16 genes.
The model file names no subsystems; reactions are grouped by the subsystem or pathway that their identifiers have in BiGG, VMH, KEGG or MetaCyc, so a group may be only a fragment of its pathway.

reaction | equation | compartment | EC | gene rule | PMID
Acetate kinase | Acetate + ATP ⇌ Acetyl phosphate + ADP | cytosol | 2.7.2.15 | WP_004979078.1 or WP_010326578.1 | -
Phosphotransacetylase | Acetyl-CoA + Phosphate ⇌ Acetyl phosphate + CoA | cytosol | 2.3.1.8 | WP_010325902.1 | -
Acetyl-CoA synthetase | Acetate + ATP + CoA → Acetyl-CoA + AMP + Diphosphate | cytosol | 6.2.1.1 | WP_058951548.1 | -
Acetaldehyde dehydrogenase (acetylating) | Acetaldehyde + CoA + NAD+ ⇌ Acetyl-CoA + H+ + NADH | cytosol | 1.2.1.10 | WP_033917430.1 | -
Succinyl-CoA:acetate CoA transferase | Acetate + Succinyl-CoA ⇌ Acetyl-CoA + Succinate | cytosol | 2.8.3.18 | WP_004978127.1 | -
Aldose reductase (acetol) | Acetol + H+ + NADPH → (S)-Propane-1,2-diol + NADP+ | cytosol | - | - | -
(S)-Malate:(acceptor) oxidoreductase | FAD + L-Malate → FADH2 + Oxaloacetate | cytosol | 1.1.5.4 | WP_058951793.1 | -
D-Lactaldehyde NAD+ oxidoreductase (glutathione-formylating) | Reduced glutathione + D-Lactaldehyde + NAD+ ⇌ H+ + (R)-S-Lactoylglutathione + NADH | cytosol | - | WP_010326638.1 | -
D-lactate dehydrogenase | D-Lactate + NAD+ ⇌ H+ + NADH + Pyruvate | cytosol | 1.1.1.28 | WP_010326373.1 | -
Sodium transport out via ABC system | ATP [cytosol] + H2O [cytosol] + Sodium [cytosol] → ADP [cytosol] + H+ [cytosol] + Phosphate [cytosol] + Sodium [extracellular space] | several | 3.6.3.15, 3.6.3.7 | WP_058952063.1 and WP_081316832.1 | -
Alcohol dehydrogenase  reverse rxn  acetaldehyde   ethanol | Acetaldehyde + H+ + NADH → Ethanol + NAD+ | cytosol | 1.1.1.71 | WP_004647831.1 or WP_010327324.1 | -
Alcohol dehydrogenase (ethanol) | Ethanol + NAD+ ⇌ Acetaldehyde + H+ + NADH | cytosol | 1.1.1.71 | WP_004647831.1 or WP_004984892.1 or WP_005105874.1 or WP_010327324.1 or WP_058951903.1 | -